One subsystem of SRR9220281.asm1 (Gibbons-Lab/2021_microbiome_course_data), a genome-scale metabolic model of an organism or community that the file does not name: 5 reactions and 7 genes.
The model file names no subsystems; reactions are grouped by the subsystem or pathway that their identifiers have in BiGG, VMH, KEGG or MetaCyc, so a group may be only a fragment of its pathway.

1. CHOLD3
   Choline + NADP+ -> Betaine aldehyde + H+ + NADPH  (cytosol)
   Genes: k141_2_40 or k141_72_7

2. Betaine-aldehyde dehydrogenase, EC 1.2.1.8
   Betaine aldehyde + H2O + NAD+ -> Glycine betaine + 2 H+ + NADH  (cytosol)
   Genes: k141_63_68

3. 2-Oxobutanoate dehydrogenase, cytosolic
   2-Oxobutanoate + CoA + NAD+ -> CO2 + NADH + Propanoyl-CoA  (cytosol)
   Genes: k141_66_19 or k141_7_46

4. Serine racemase, EC 5.1.1.10, 5.1.1.18
   L-Serine <-> D-Serine  (cytosol)
   Genes: k141_13_62

5. L-serine ammonia-lyase, EC 4.3.1.15, 4.3.1.17, 4.3.1.19
   L-Serine -> H+ + Ammonia + Pyruvate  (cytosol)
   Genes: k141_13_78

Genes: k141_63_68, k141_2_40, k141_72_7, k141_66_19, k141_7_46, k141_13_62, k141_13_78

Subsystem: Glycine, serine and threonine metabolism